Pathway: Metabolic pathways - Capra hircus (goat) (part 7 of 14)
KEGG pathway chx01100
Organism: Capra hircus (goat) (Eukaryotes > Animals > Mammals > Artiodactyla)
Genes are placed on KEGG's reference pathway by orthology. The organism may not use every step.

Further reactions:
  L-Homocysteine <=> L-Methionine. 5-Methyltetrahydrofolate + L-Homocysteine <=> Tetrahydrofolate + L-Methionine (R00946, EC 2.1.1.13). Catalysed by 5-methyltetrahydrofolate--homocysteine methyltransferase: MTR (102172599).
  Cob(II)yrinate a,c diamide <=> Adenosyl cobyrinate a,c diamide. 2 ATP + 2 Cob(II)yrinate a,c diamide + [Reduced NADPH---hemoprotein reductase] <=> 2 Triphosphate + 2 Adenosyl cobyrinate a,c diamide + [Oxidized NADPH---hemoprotein reductase] (R12184, EC 2.5.1.17). Catalysed by cob(I)alamin adenosyltransferase: MMAB (102177459).
  5-Carboxy-2-pentenoyl-CoA <=> (3S)-3-Hydroxyadipyl-CoA. 5-Carboxy-2-pentenoyl-CoA + H2O <=> (3S)-3-Hydroxyadipyl-CoA (R06942, EC 4.2.1.17). Catalysed by enoyl-CoA hydratase: ECHS1; enoyl-CoA hydratase / 3-hydroxyacyl-CoA dehydrogenase / 3,2-trans-enoyl-CoA isomerase: EHHADH; enoyl-CoA hydratase / long-chain 3-hydroxyacyl-CoA dehydrogenase: HADHA.
  (3S)-3-Hydroxyadipyl-CoA <=> 3-Oxoadipyl-CoA. (3S)-3-Hydroxyadipyl-CoA + NAD+ <=> 3-Oxoadipyl-CoA + NADH + H+ (R06941, EC 1.1.1.35). Catalysed by 3-hydroxyacyl-CoA dehydrogenase: HADH; enoyl-CoA hydratase / 3-hydroxyacyl-CoA dehydrogenase / 3,2-trans-enoyl-CoA isomerase: EHHADH.
  D-Fructose 6-phosphate <=> D-Mannose 6-phosphate. D-Mannose 6-phosphate <=> D-Fructose 6-phosphate (R00772, EC 5.3.1.8). Catalysed by mannose-6-phosphate isomerase: MPI (102168393).
  L-Galactose <=> L-Galactono-1,4-lactone. L-Galactose + NAD+ <=> L-Galactono-1,4-lactone + NADH + H+ (R07675, EC 1.1.1.122). Catalysed by D-threo-aldose 1-dehydrogenase: HSD17B14 (102179697).
  Oxaloacetate <=> L-Aspartate. L-Aspartate + 2-Oxoglutarate <=> Oxaloacetate + L-Glutamate (R00355, EC 2.6.1.1). Catalysed by aspartate aminotransferase, cytoplasmic: GOT1, GOT1L1; aspartate aminotransferase, mitochondrial: GOT2.
  Pyruvate <=> L-Alanine. L-Alanine + 2-Oxoglutarate <=> Pyruvate + L-Glutamate (R00258, EC 2.6.1.2). Catalysed by alanine transaminase: GPT2 (102173681), GPT (102175221).
  L-Glutamate <=> N-Acetyl-L-glutamate. Acetyl-CoA + L-Glutamate <=> CoA + N-Acetyl-L-glutamate (R00259, EC 2.3.1.1). Catalysed by N-acetylglutamate synthase: NAGS (102185952).
  (R)-4'-Phosphopantothenoyl-L-cysteine <=> Pantetheine 4'-phosphate. (R)-4'-Phosphopantothenoyl-L-cysteine <=> Pantetheine 4'-phosphate + CO2 (R03269, EC 4.1.1.36). Catalysed by phosphopantothenoylcysteine decarboxylase: PPCDC (102190916).
  Pantetheine 4'-phosphate <=> Dephospho-CoA. ATP + Pantetheine 4'-phosphate <=> Diphosphate + Dephospho-CoA (R03035, EC 2.7.7.3). Catalysed by phosphopantetheine adenylyltransferase / dephospho-CoA kinase: COASY (102187624).
  7,8-Dihydroneopterin 3'-triphosphate <=> 6-Carboxy-5,6,7,8-tetrahydropterin. 7,8-Dihydroneopterin 3'-triphosphate + H2O <=> 6-Carboxy-5,6,7,8-tetrahydropterin + Acetaldehyde + Triphosphate (R09959, EC 4.1.2.50). Catalysed by 6-pyruvoyltetrahydropterin/6-carboxytetrahydropterin synthase: PTS.
  Acetate <=> Acetyl-CoA. ATP + Acetate + CoA <=> AMP + Diphosphate + Acetyl-CoA (R00235, EC 6.2.1.1). Catalysed by acetyl-CoA synthetase: ACSS2 (102169772), ACSS1 (102185099).
  2-Oxo-3-hydroxy-4-phosphobutanoate <=> O-Phospho-4-hydroxy-L-threonine. O-Phospho-4-hydroxy-L-threonine + 2-Oxoglutarate <=> 2-Oxo-3-hydroxy-4-phosphobutanoate + L-Glutamate (R05085, EC 2.6.1.52). Catalysed by phosphoserine aminotransferase: PSAT1.
  Pyridoxine phosphate <=> Pyridoxal phosphate. Pyridoxine phosphate + Oxygen <=> Hydrogen peroxide + Pyridoxal phosphate (R00278, EC 1.4.3.5). Catalysed by pyridoxamine 5'-phosphate oxidase: PNPO (102171545).
  Thiamin monophosphate <=> Thiamine. Thiamin monophosphate + H2O <=> Thiamine + Orthophosphate (R02135, EC 3.1.3.1, 3.1.3.2). Catalysed by alkaline phosphatase: 102176890, 102179897, 102180168, ALPL, 102190650, 102190876, 102190919, 108633351; low molecular weight phosphotyrosine protein phosphatase: ACP1 (100861348).
  Thiamine <=> Thiamin diphosphate. ATP + Thiamine <=> AMP + Thiamin diphosphate (R00619, EC 2.7.6.2). Catalysed by thiamine pyrophosphokinase: TPK1 (102188829).
  L-Tryptophan <=> Tryptamine. L-Tryptophan <=> Tryptamine + CO2 (R00685, EC 4.1.1.105, 4.1.1.28). Catalysed by aromatic-L-amino-acid/L-tryptophan decarboxylase: DDC.
  2-trans,6-trans-Farnesal <=> Farnesoic acid. 2-trans,6-trans-Farnesal + NAD+ + H2O <=> Farnesoic acid + NADH + H+ (R08146, EC 1.2.1.3). Catalysed by aldehyde dehydrogenase (NAD+): ALDH16A1, ALDH2, ALDH1B1, ALDH3A2.
  L-Threonine <=> 2-Oxobutanoate. L-Threonine <=> 2-Oxobutanoate + Ammonia (R00996, EC 4.3.1.19). Catalysed by L-serine/L-threonine ammonia-lyase: SDSL (102187342), SDS (102187618).
  L-Cystathionine <=> L-Cysteine. L-Cystathionine + H2O <=> L-Cysteine + Ammonia + 2-Oxobutanoate (R01001, EC 4.4.1.1). Catalysed by cystathionine gamma-lyase: CTH (102172231).
  L-Tyrosine <=> Tyramine. L-Tyrosine <=> Tyramine + CO2 (R00736, EC 4.1.1.28). Catalysed by aromatic-L-amino-acid/L-tryptophan decarboxylase: DDC.
  Ammonia <=> L-Glutamine. ATP + L-Glutamate + Ammonia <=> ADP + Orthophosphate + L-Glutamine (R00253, EC 6.3.1.2). Catalysed by glutamine synthetase: GLUL (102191069).
  (2R)-3-Sulfolactate <=> 3-Sulfopyruvate. (2R)-3-Sulfolactate + NAD+ <=> 3-Sulfopyruvate + NADH + H+ (R07136, EC 1.1.1.37). Catalysed by malate dehydrogenase: MDH1; malate dehydrogenase: MDH2.
  N-Acetylornithine <=> L-Ornithine. N-Acetylornithine + H2O <=> Acetate + L-Ornithine (R00669, EC 3.5.1.14). Catalysed by aminoacylase: ACY1 (102173979).
  L-Aspartate <=> beta-Alanine. L-Aspartate <=> beta-Alanine + CO2 (R00489, EC 4.1.1.11, 4.1.1.15). Catalysed by glutamate decarboxylase: 102176752, GAD2, GAD1; sulfinoalanine decarboxylase / aspartate 1-decarboxylase: GADL1 (102176564), CSAD (102180652).
  Pantothenate <=> D-4'-Phosphopantothenate. ATP + Pantothenate <=> ADP + D-4'-Phosphopantothenate (R03018, EC 2.7.1.33). Catalysed by type II pantothenate kinase: PANK1 (102170661), PANK2 (102177992), PANK3 (102182632).
  Dephospho-CoA <=> CoA. ATP + Dephospho-CoA <=> ADP + CoA (R00130, EC 2.7.1.24). Catalysed by phosphopantetheine adenylyltransferase / dephospho-CoA kinase: COASY.
  Acetoacetate <=> (R)-3-Hydroxybutanoate. (R)-3-Hydroxybutanoate + NAD+ <=> Acetoacetate + NADH + H+ (R01361, EC 1.1.1.30). Catalysed by 3-hydroxybutyrate dehydrogenase: BDH1 (102180798).
  Sarcosine <=> Glycine. Sarcosine + H2O + Oxygen <=> Glycine + Formaldehyde + Hydrogen peroxide (R00610, EC 1.5.3.1). Catalysed by sarcosine oxidase / L-pipecolate oxidase: PIPOX (102169216).
  L-Serine <=> Pyruvate. L-Serine <=> Pyruvate + Ammonia (R00220, EC 4.3.1.17, 4.3.1.19). Catalysed by L-serine/L-threonine ammonia-lyase: SDSL, SDS.
  Spermine <=> 3-Aminopropanal. Spermine + Oxygen + H2O <=> Spermidine + 3-Aminopropanal + Hydrogen peroxide (R09076, EC 1.5.3.16). Catalysed by spermine oxidase: SMOX (102176898).
  3-Aminopropanal <=> beta-Alanine. 3-Aminopropanal + NAD+ + H2O <=> beta-Alanine + NADH + H+ (R00904, EC 1.2.1.3, 1.2.1.5). Catalysed by aldehyde dehydrogenase (NAD+): ALDH16A1, ALDH2, ALDH1B1, ALDH3A2; aldehyde dehydrogenase (NAD(P)+): ALDH3A1 (102179701), 102185156, ALDH3B1 (102185988); aldehyde dehydrogenase family 9 member A1: ALDH9A1; aldehyde dehydrogenase family 7 member A1: ALDH7A1.
  Caffeine <=> 1,7-Dimethylxanthine. Caffeine + NADPH + Oxygen + H+ <=> 1,7-Dimethylxanthine + NADP+ + Formaldehyde + H2O (R07939, EC 1.14.14.1). Catalysed by cytochrome P450 family 1 subfamily A2: CYP1A2 (102170554).
  dTDP-glucose <=> dTDP-4-oxo-6-deoxy-D-glucose. dTDP-glucose <=> dTDP-4-oxo-6-deoxy-D-glucose + H2O (R06513, EC 4.2.1.46). Catalysed by dTDP-glucose 4,6-dehydratase: TGDS (102170331).
  N-Acetyl-alpha-D-galactosamine 1-phosphate <=> UDP-N-acetyl-D-galactosamine. UTP + N-Acetyl-alpha-D-galactosamine 1-phosphate <=> Diphosphate + UDP-N-acetyl-D-galactosamine (R10183, EC 2.7.7.83). Catalysed by UDP-N-acetylglucosamine/UDP-N-acetylgalactosamine diphosphorylase: UAP1, UAP1L1.
  Glycerone <=> Glycerone phosphate. ATP + Glycerone <=> ADP + Glycerone phosphate (R01011, EC 2.7.1.29). Catalysed by triose/dihydroxyacetone kinase / FAD-AMP lyase (cyclizing): TKFC (102173368).
  L-Arginine <=> Agmatine. L-Arginine <=> Agmatine + CO2 (R00566, EC 4.1.1.19). Catalysed by arginine decarboxylase: AZIN2 (102181733).
  (S)-Malate <=> Pyruvate + CO2. (S)-Malate + NADP+ <=> Pyruvate + CO2 + NADPH + H+ (R00216, EC 1.1.1.40). Catalysed by malate dehydrogenase (oxaloacetate-decarboxylating)(NADP+): ME1 (100860863), ME3 (102184694).
  Sulfate <=> Adenylyl sulfate. ATP + Sulfate <=> Diphosphate + Adenylyl sulfate (R00529, EC 2.7.7.4). Catalysed by 3'-phosphoadenosine 5'-phosphosulfate synthase: PAPSS2 (102187555), PAPSS1 (102187926).
  Adenylyl sulfate <=> 3'-Phosphoadenylyl sulfate. ATP + Adenylyl sulfate <=> ADP + 3'-Phosphoadenylyl sulfate (R00509, EC 2.7.1.25). Catalysed by 3'-phosphoadenosine 5'-phosphosulfate synthase: PAPSS2, PAPSS1.
  2,5-Dioxopentanoate <=> 2-Oxoglutarate. 2,5-Dioxopentanoate + NADP+ + H2O <=> 2-Oxoglutarate + NADPH + H+ (R00264, EC 1.2.1.3). Catalysed by aldehyde dehydrogenase (NAD+): ALDH16A1, ALDH2, ALDH1B1, ALDH3A2.
  Phenylpyruvate <=> L-Phenylalanine. L-Phenylalanine + 2-Oxoglutarate <=> Phenylpyruvate + L-Glutamate (R00694, EC 2.6.1.1, 2.6.1.5). Catalysed by tyrosine aminotransferase: TAT; aspartate aminotransferase, cytoplasmic: GOT1, GOT1L1; aspartate aminotransferase, mitochondrial: GOT2.
  alpha-D-Glucose 6-phosphate <=> D-Glucose 1-phosphate. D-Glucose 1-phosphate <=> alpha-D-Glucose 6-phosphate (R00959, EC 5.4.2.2). Catalysed by phosphoglucomutase: PGM1; phosphoglucomutase / phosphopentomutase: PGM2 (102174732).
  L-Glutamate 5-semialdehyde <=> L-Glutamate. L-Glutamate 5-semialdehyde + NADP+ + H2O <=> L-Glutamate + NADPH + H+ (R13148, EC 1.2.1.88). Catalysed by 1-pyrroline-5-carboxylate dehydrogenase: ALDH4A1 (102171672).
  D-Mannose 6-phosphate <=> 3-Deoxy-D-glycero-D-galacto-non-2-ulopyranosonate 9-phosphate. Phosphoenolpyruvate + D-Mannose 6-phosphate + H2O <=> 3-Deoxy-D-glycero-D-galacto-non-2-ulopyranosonate 9-phosphate + Orthophosphate (R11439, EC 2.5.1.132). Catalysed by sialic acid synthase: NANS.
  3-Deoxy-D-glycero-D-galacto-non-2-ulopyranosonate <=> CMP-3-deoxy-D-glycero-D-galacto-non-2-ulopyranosonate. CTP + 3-Deoxy-D-glycero-D-galacto-non-2-ulopyranosonate <=> Diphosphate + CMP-3-deoxy-D-glycero-D-galacto-non-2-ulopyranosonate (R11441, EC 2.7.7.92). Catalysed by N-acylneuraminate/3-deoxy-D-glycero-D-galacto-nononate cytidylyltransferase: CMAS.
  UDP-glucuronate <=> UDP-D-xylose. UDP-glucuronate <=> UDP-D-xylose + CO2 (R01384, EC 4.1.1.35). Catalysed by UDP-glucuronate decarboxylase: UXS1 (102175965).
  myo-Inositol <=> D-Glucuronate. myo-Inositol + Oxygen <=> D-Glucuronate + H2O (R01184, EC 1.13.99.1). Catalysed by inositol oxygenase: MIOX (102188934).
  N-Acetyl-D-glucosamine <=> N-Acetyl-D-glucosamine 6-phosphate. ATP + N-Acetyl-D-glucosamine <=> ADP + N-Acetyl-D-glucosamine 6-phosphate (R01201, EC 2.7.1.59). Catalysed by N-acetylglucosamine kinase: NAGK (102187774).
  L-Ornithine <=> Putrescine. L-Ornithine <=> Putrescine + CO2 (R00670, EC 4.1.1.17). Catalysed by ornithine decarboxylase: 102173140, 102182731, ODC1 (102184631).
  Lc3Cer <=> Paragloboside. UDP-D-galactose + Lc3Cer <=> UDP + Paragloboside (R05977, EC 2.4.1.275, 2.4.1.-). Catalysed by beta-1,4-galactosyltransferase 1: B4GALT1; beta-1,4-galactosyltransferase 2: B4GALT2; beta-1,4-galactosyltransferase 3: B4GALT3; beta-1,4-galactosyltransferase 4: B4GALT4 (102190262).
  Hexadecanoic acid <=> Palmitoyl-CoA. ATP + Hexadecanoic acid + CoA <=> AMP + Palmitoyl-CoA + Diphosphate (R01280, EC 6.2.1.3). Catalysed by long-chain-fatty-acid---CoA ligase: ACSL5 (102177304), ACSL1 (102177866), ACSL4 (102181277), ACSL3 (102185694), ACSL6 (102190777); long-chain-fatty-acid---CoA ligase: ACSBG1 (102181437), ACSBG2 (102191324).
  Ubiquinone + NADH + H+ => Ubiquinol + NAD+. Ubiquinone + NADH + H+ + 4 H+ <=> Ubiquinol + NAD+ + 4 H+ (R11945, EC 7.1.1.2). Catalysed by NADH-ubiquinone oxidoreductase chain 1: ND1 (1485856); NADH-ubiquinone oxidoreductase chain 2: ND2 (1485857); NADH-ubiquinone oxidoreductase chain 3: ND3 (1485863); NADH-ubiquinone oxidoreductase chain 4: ND4 (1485865); NADH-ubiquinone oxidoreductase chain 4L: ND4L (1485864); NADH-ubiquinone oxidoreductase chain 5: ND5 (1485866); NADH-ubiquinone oxidoreductase chain 6: ND6 (1485867); NADH dehydrogenase (ubiquinone) Fe-S protein 1: NDUFS1 (100861376); NADH dehydrogenase (ubiquinone) Fe-S protein 2: NDUFS2 (102190747); NADH dehydrogenase (ubiquinone) Fe-S protein 3: NDUFS3 (102188065); NADH dehydrogenase (ubiquinone) Fe-S protein 7: NDUFS7 (100860782); NADH dehydrogenase (ubiquinone) Fe-S protein 8: NDUFS8 (102185248); NADH dehydrogenase (ubiquinone) flavoprotein 1: NDUFV1 (102184322); NADH dehydrogenase (ubiquinone) flavoprotein 2: NDUFV2 (102176841).
  Ubiquinone + Succinate <=> Ubiquinol + Fumarate (R13223, EC 1.3.5.1). Catalysed by succinate dehydrogenase (ubiquinone) flavoprotein subunit: SDHA; succinate dehydrogenase (ubiquinone) iron-sulfur subunit: SDHB.
  D-Ribose 5-phosphate <=> 5-Phospho-alpha-D-ribose 1-diphosphate. ATP + D-Ribose 5-phosphate <=> AMP + 5-Phospho-alpha-D-ribose 1-diphosphate (R01049, EC 2.7.6.1). Catalysed by ribose-phosphate pyrophosphokinase: PRPS2 (102171699), 102173923, PRPS1L1 (102180994).
  (Glc)3 (GlcNAc)2 (Man)9 (PP-Dol)1 + Protein asparagine <=> Dolichyl diphosphate + (Glc)3 (GlcNAc)2 (Man)9 (Asn)1. Protein asparagine + G00008 <=> Dolichyl diphosphate + G00009 (R05976, EC 2.4.99.18). Catalysed by dolichyl-diphosphooligosaccharide---protein glycosyltransferase subunit 4: OST4 (102185578), 102191146; dolichyl-diphosphooligosaccharide---protein glycosyltransferase: STT3B (102176834), STT3A (102184597); dolichyl-diphosphooligosaccharide---protein glycosyltransferase subunit 1 (ribophorin I): RPN1 (102175536); dolichyl-diphosphooligosaccharide---protein glycosyltransferase subunit 2 (ribophorin II): RPN2 (102181316); dolichyl-diphosphooligosaccharide---protein glycosyltransferase subunit DAD1/OST2: DAD1 (100860963); dolichyl-diphosphooligosaccharide---protein glycosyltransferase subunit DDOST/WBP1: DDOST (102190564).
  ADP + Orthophosphate <=> ATP + H2O. ATP + H2O <=> ADP + Orthophosphate (R00086, EC 3.6.1.15, 3.6.1.5, 3.6.1.-). Catalysed by adenosinetriphosphatase: ENTPD2 (102183153); apyrase: ENTPD1 (102189182), ENTPD3 (102190080), ENTPD8 (108637182); nucleoside-triphosphatase: NTPCR (102190853).
  Malonyl-[acyl-carrier protein] + Hexadecanoyl-[acp] <=> 3-Oxostearoyl-[acp]. Hexadecanoyl-[acp] + Malonyl-[acyl-carrier protein] <=> 3-Oxostearoyl-[acp] + Acyl-carrier protein + CO2 (R07762, EC 2.3.1.179, 2.3.1.199). Catalysed by 3-oxoacyl-[acyl-carrier-protein] synthase II: OXSM; elongation of very long chain fatty acids protein 6: ELOVL6 (102181762).
  Octanoyl-[acp] <=> Octanoic acid. Octanoyl-[acp] + H2O <=> Acyl-carrier protein + Octanoic acid (R08157, EC 3.1.2.21). Catalysed by medium-chain acyl-[acyl-carrier-protein] hydrolase: OLAH.
  Decanoyl-[acp] <=> Decanoic acid. Decanoyl-[acp] + H2O <=> Acyl-carrier protein + Decanoic acid (R08158, EC 3.1.2.21). Catalysed by medium-chain acyl-[acyl-carrier-protein] hydrolase: OLAH.
  Tetradecanoyl-[acp] <=> Tetradecanoic acid. Tetradecanoyl-[acp] + H2O <=> Acyl-carrier protein + Tetradecanoic acid (R08159, EC 3.1.2.14). Catalysed by fatty acid synthase, animal type: FASN.
  Hexadecanoyl-[acp] <=> Hexadecanoic acid. Hexadecanoyl-[acp] + H2O <=> Acyl-carrier protein + Hexadecanoic acid (R01706, EC 2.3.1.85). Catalysed by fatty acid synthase, animal type: FASN.
  Hexadecanoic acid <=> Palmitoyl-CoA. Palmitoyl-CoA + H2O <=> CoA + Hexadecanoic acid (R01274, EC 3.1.2.2, 3.1.2.22). Catalysed by acyl-coenzyme A thioesterase 1/2/4: 102181962, 102182233, 102184912; palmitoyl-protein thioesterase: PPT2 (102173897), PPT1 (102188105); acyl-coenzyme A thioesterase 7: ACOT7 (102180523).
  Palmitoyl-CoA + Retinol <=> CoA + Retinyl palmitate (R02367, EC 2.3.1.76). Catalysed by diacylglycerol O-acyltransferase 1: DGAT1; diacylglycerol O-acyltransferase 2-like protein 4: AWAT2 (102177144).
  Links Retinyl palmitate and Hexadecanoic acid + Retinol. Retinyl palmitate + H2O <=> Retinol + Hexadecanoic acid (R02368, EC 3.1.1.-). Catalysed by patatin-like phospholipase domain-containing protein 4: PNPLA4 (102168524).
  Retinol <=> Retinal. Retinol + NAD+ <=> Retinal + NADH + H+ (R02124, EC 1.1.1.1, 1.1.1.105). Catalysed by S-(hydroxymethyl)glutathione dehydrogenase / alcohol dehydrogenase: 102186197; retinol dehydrogenase / 3alpha-hydroxysteroid dehydrogenase: DHRS9; retinol dehydrogenase 16: 102183851; 17beta-estradiol 17-dehydrogenase / all-trans-retinol dehydrogenase (NAD+) / 3alpha(17beta)-hydroxysteroid dehydrogenase (NAD+): 102185066; alcohol dehydrogenase 1/7: ADH7 (102180835), 102181105; alcohol dehydrogenase 6: 102177153, 102183581; alcohol dehydrogenase 4: 102173738, 102176872; all-trans-retinol dehydrogenase (NAD+): 102186703; dehydrogenase/reductase SDR family member 7C: DHRS7C (102178765).
  Retinal <=> beta-Carotene. beta-Carotene + Oxygen <=> 2 Retinal (R00032, EC 1.13.11.63). Catalysed by beta-carotene 15,15'-dioxygenase: BCO1 (102179507).
  Retinal <=> Retinoate. Retinal + NAD+ + H2O <=> Retinoate + NADH + H+ (R02123, EC 1.2.1.36). Catalysed by retinal dehydrogenase: ALDH1A1 (102171605), ALDH1A3 (102179885), ALDH1A2 (102181689).
  Retinoate <=> all-trans-4-Hydroxyretinoic acid. Retinoate + [Reduced NADPH---hemoprotein reductase] + Oxygen <=> all-trans-4-Hydroxyretinoic acid + [Oxidized NADPH---hemoprotein reductase] + H2O (R08392, EC 1.14.14.1, 1.14.14.-). Catalysed by cytochrome P450 family 1 subfamily A1: CYP1A1 (102170823); cytochrome P450 family 1 subfamily A2: CYP1A2; cytochrome P450 family 2 subfamily A: CYP2A13 (102168381); cytochrome P450 family 2 subfamily B: 102169213, CYP2B6 (102177329), 108633257, 108634920; cytochrome P450 family 2 subfamily C: CYP2C89 (100861186), CYP2C81 (102169851), 102180722, CYP2C87 (102185708), CYP2C90 (102185739), CYP2C88 (102188304), CYP2C320 (106503891), CYP2C82 (108633308); cytochrome P450 family 2 subfamily S1: CYP2S1 (102190811); cytochrome P450 family 2 subfamily W1: CYP2W1 (108634544); cytochrome P450 family 3 subfamily A: CYP3A76 (102168966), CYP3A24 (102181382), CYP3A74 (102191011), CYP3A28 (102191297); cytochrome P450 family 26 subfamily A: CYP26A1 (102175265); cytochrome P450 family 26 subfamily B: CYP26B1 (102187233); cytochrome P450 family 26 subfamily C: CYP26C1 (106503632).
  Retinal <=> Retinoate. Retinal + Oxygen + H2O <=> Retinoate + Hydrogen peroxide (R02125, EC 1.2.3.1). Catalysed by aldehyde oxidase: 102171556, 102187632, 102188176.
  Links Retinol and Retinyl ester. Acyl-CoA + Retinol <=> CoA + Retinyl ester (R02366, EC 2.3.1.76). Catalysed by diacylglycerol O-acyltransferase 1: DGAT1; diacylglycerol O-acyltransferase 2-like protein 4: AWAT2.
  Links Retinyl ester and 11-cis-Retinol. Retinyl ester + H2O <=> 11-cis-Retinol + Fatty acid (R08388, EC 3.1.1.64). Catalysed by retinoid isomerohydrolase / lutein isomerase: RPE65 (102174353).
  11-cis-Retinol <=> 11-cis-Retinyl palmitate. Palmitoyl-CoA + 11-cis-Retinol <=> CoA + 11-cis-Retinyl palmitate (R08381, EC 2.3.1.76). Catalysed by diacylglycerol O-acyltransferase 1: DGAT1.
  11-cis-Retinol <=> 11-cis-Retinyl palmitate. Palmitoylphosphatidylcholine + 11-cis-Retinol <=> 11-cis-Retinyl palmitate + 2-Acyl-sn-glycero-3-phosphocholine (R08389, EC 2.3.1.135). Catalysed by phosphatidylcholine-retinol O-acyltransferase: LRAT (102183532).
  Retinol <=> Retinal. Retinol + NADP+ <=> Retinal + NADPH + H+ (R08379, EC 1.1.1.300, 1.1.1.-). Catalysed by short-chain dehydrogenase/reductase 3: DHRS3 (102179583); dehydrogenase/reductase SDR family member 4: 102169480; retinol dehydrogenase 8: RDH8 (102179089); retinol dehydrogenase 10: RDH10 (102180778); retinol dehydrogenase 11: RDH11 (102171883); retinol dehydrogenase 12: RDH12 (102173010); retinol dehydrogenase 13: RDH13 (102181531).
  Links Retinol and Retinyl ester. Phosphatidylcholine + Retinol <=> 2-Acyl-sn-glycero-3-phosphocholine + Retinyl ester (R08387, EC 2.3.1.135). Catalysed by phosphatidylcholine-retinol O-acyltransferase: LRAT.
  CoA <=> Acyl-carrier protein. CoA + Apo-[acyl-carrier protein] <=> Adenosine 3',5'-bisphosphate + Acyl-carrier protein (R01625, EC 2.7.8.-). Catalysed by 4'-phosphopantetheinyl transferase: AASDHPPT (102190336).
  Pantetheine 4'-phosphate <=> Dephospho-CoA. Dephospho-CoA + H2O <=> Pantetheine 4'-phosphate + AMP (R03036, EC 3.6.1.9). Catalysed by ectonucleotide pyrophosphatase/phosphodiesterase family member 1/3: ENPP3 (102169872), ENPP1 (102190787).
  Acetyl-CoA <=> Malonyl-CoA. Malonyl-CoA <=> Acetyl-CoA + CO2 (R00233, EC 4.1.1.9). Catalysed by malonyl-CoA decarboxylase: MLYCD (102183446).
  Malonyl-CoA <=> Very-long-chain 3-oxoacyl-CoA. Very-long-chain acyl-CoA + Malonyl-CoA <=> Very-long-chain 3-oxoacyl-CoA + CO2 + CoA (R10825, EC 2.3.1.199). Catalysed by elongation of very long chain fatty acids protein 6: ELOVL6; elongation of very long chain fatty acids protein 2: ELOVL2 (102177113); elongation of very long chain fatty acids protein 5: ELOVL5 (100861282); elongation of very long chain fatty acids protein 1: ELOVL1 (102170380); elongation of very long chain fatty acids protein 3: ELOVL3 (102189456); elongation of very long chain fatty acids protein 4: ELOVL4 (102172444), 106502144; elongation of very long chain fatty acids protein 7: ELOVL7 (102182633).
  Acetoacetyl-CoA <=> Acetoacetate. Succinyl-CoA + Acetoacetate <=> Succinate + Acetoacetyl-CoA (R00410, EC 2.8.3.5). Catalysed by 3-oxoacid CoA-transferase: 102172338, OXCT1 (102188355), 102191520, 108633171.
  Acetoacetyl-CoA <=> Acetoacetate. ATP + Acetoacetate + CoA <=> AMP + Diphosphate + Acetoacetyl-CoA (R01357, EC 6.2.1.16). Catalysed by acetoacetyl-CoA synthetase: AACS (102177457).
  Cholesterol <=> Cholesterol sulfate. Cholesterol + Sulfate <=> Cholesterol sulfate + H2O (R08941, EC 3.1.6.2). Catalysed by steryl-sulfatase: STS (102187208).
  Cholesterol <=> Cholesterol sulfate. Cholesterol + 3'-Phosphoadenylyl sulfate <=> Cholesterol sulfate + Adenosine 3',5'-bisphosphate (R08977, EC 2.8.2.2). Catalysed by alcohol sulfotransferase: SULT2B1 (102183905).
  3alpha,7alpha-Dihydroxy-5beta-cholestane <=> 3alpha,7alpha,12alpha-Trihydroxy-5beta-cholestane. 3alpha,7alpha-Dihydroxy-5beta-cholestane + [Reduced NADPH---hemoprotein reductase] + Oxygen <=> 3alpha,7alpha,12alpha-Trihydroxy-5beta-cholestane + [Oxidized NADPH---hemoprotein reductase] + H2O (R07204, EC 1.14.14.139). Catalysed by sterol 12-alpha-hydroxylase: 102173339.
  Chenodeoxycholoyl-CoA <=> Chenodeoxycholate. Chenodeoxycholoyl-CoA + AMP + Diphosphate <=> Chenodeoxycholate + CoA + ATP (R08743, EC 6.2.1.7). Catalysed by solute carrier family 27 (fatty acid transporter), member 5: SLC27A5.
  Episterol <=> 5,7,24(28)-Ergostatrienol. Episterol + 2 Ferrocytochrome b5 + Oxygen + 2 H+ <=> 5,7,24(28)-Ergostatrienol + 2 Ferricytochrome b5 + 2 H2O (R07505). Catalysed by Delta7-sterol 5-desaturase: SC5D.
  24-Methylenecholesterol <=> 24-epi-Campesterol. 24-Methylenecholesterol + NADPH + H+ <=> 24-epi-Campesterol + NADP+ (R11096, EC 1.3.1.-). Catalysed by Delta24-sterol reductase: DHCR24.
  beta-Alanine <=> beta-Alanyl-L-lysine. ATP + L-Lysine + beta-Alanine <=> ADP + Orthophosphate + beta-Alanyl-L-lysine (R00910, EC 6.3.2.11). Catalysed by carnosine synthase: CARNS1 (102182385).
  beta-Alanine <=> Carnosine. ATP + L-Histidine + beta-Alanine <=> ADP + Orthophosphate + Carnosine (R01164, EC 6.3.2.11). Catalysed by carnosine synthase: CARNS1.
  Carnosine <=> beta-Alanyl-N(pi)-methyl-L-histidine. S-Adenosyl-L-methionine + Carnosine <=> S-Adenosyl-L-homocysteine + beta-Alanyl-N(pi)-methyl-L-histidine (R02144, EC 2.1.1.22). Catalysed by carnosine N-methyltransferase: CARNMT1 (102185653).
  beta-Alanine <=> Carnosine. Carnosine + H2O <=> beta-Alanine + L-Histidine (R01166, EC 3.4.13.18, 3.4.13.20). Catalysed by beta-Ala-His dipeptidase: CNDP1 (102180002); cytosolic nonspecific dipeptidase: CNDP2 (102189261).
  beta-Alanine + N(pi)-Methyl-L-histidine <=> beta-Alanyl-N(pi)-methyl-L-histidine. ATP + N(pi)-Methyl-L-histidine + beta-Alanine <=> ADP + Orthophosphate + beta-Alanyl-N(pi)-methyl-L-histidine (R03286, EC 6.3.2.11). Catalysed by carnosine synthase: CARNS1.
  beta-Alanine + N(pi)-Methyl-L-histidine <=> beta-Alanyl-N(pi)-methyl-L-histidine. beta-Alanyl-N(pi)-methyl-L-histidine + H2O <=> beta-Alanine + N(pi)-Methyl-L-histidine (R03288, EC 3.4.13.20). Catalysed by beta-Ala-His dipeptidase: CNDP1.
  3-Oxopropanoate <=> beta-Alanine. beta-Alanine + 2-Oxoglutarate <=> 3-Oxopropanoate + L-Glutamate (R00908, EC 2.6.1.19). Catalysed by 4-aminobutyrate aminotransferase / (S)-3-amino-2-methylpropionate transaminase: ABAT.
  Propanoyl-CoA <=> (S)-Methylmalonyl-CoA. (S)-Methylmalonyl-CoA <=> Propanoyl-CoA + CO2 (R00923, EC 4.1.1.-). Catalysed by ethylmalonyl-CoA/methylmalonyl-CoA decarboxylase: ECHDC1 (102178542).
  Methylmalonate <=> (R)-Methylmalonyl-CoA. Methylmalonate + CoA + ATP <=> (R)-Methylmalonyl-CoA + AMP + Diphosphate (R03383, EC 6.2.1.-). Catalysed by malonyl-CoA/methylmalonyl-CoA synthetase: ACSF3 (102169989).
  Propanoyl-CoA <=> 2-Methylacetoacetyl-CoA. Propanoyl-CoA + Acetyl-CoA <=> CoA + 2-Methylacetoacetyl-CoA (R00927, EC 2.3.1.16). Catalysed by acetyl-CoA acyltransferase 2: ACAA2; acetyl-CoA acyltransferase: HADHB; acetyl-CoA acyltransferase 1: ACAA1.
  Propanoyl-CoA <=> Enzyme N6-(S-propyldihydrolipoyl)lysine. Propanoyl-CoA + Enzyme N6-(dihydrolipoyl)lysine <=> CoA + Enzyme N6-(S-propyldihydrolipoyl)lysine (R10998, EC 2.3.1.168). Catalysed by 2-oxoisovalerate dehydrogenase E2 component (dihydrolipoyl transacylase): DBT.
  2,5-Dichloro-4-oxohex-2-enedioate <=> 2,5-Dichloro-carboxymethylenebut-2-en-4-olide. 2,5-Dichloro-carboxymethylenebut-2-en-4-olide + H2O <=> 2,5-Dichloro-4-oxohex-2-enedioate (R06835, EC 3.1.1.45). Catalysed by carboxymethylenebutenolidase: CMBL (102169336).
  L-Glutamate <=> L-Glutamine. L-Glutamine + H2O <=> L-Glutamate + Ammonia (R00256, EC 3.5.1.2, 6.3.5.5). Catalysed by glutaminase: GLS2 (102188116), GLS (102188907); carbamoyl-phosphate synthase / aspartate carbamoyltransferase / dihydroorotase: CAD.
  2-Oxoglutaramate <=> 2-Oxoglutarate. 2-Oxoglutaramate + H2O <=> 2-Oxoglutarate + Ammonia (R00269, EC 3.5.1.3). Catalysed by omega-amidase: NIT2 (102178306).
  L-Glutamate <=> (S)-1-Pyrroline-5-carboxylate. (S)-1-Pyrroline-5-carboxylate + NAD+ + 2 H2O <=> L-Glutamate + NADH + H+ (R00707, EC 1.2.1.88). Catalysed by 1-pyrroline-5-carboxylate dehydrogenase: ALDH4A1.
  2-Oxoglutarate <=> L-Glutamate. L-Glutamate + NAD+ + H2O <=> 2-Oxoglutarate + Ammonia + NADH + H+ (R00243, EC 1.4.1.3). Catalysed by glutamate dehydrogenase (NAD(P)+): GLUD1.
  Glycine + 2-Oxoglutarate <=> Glyoxylate + L-Glutamate. Glycine + H2O + Oxygen <=> Glyoxylate + Ammonia + Hydrogen peroxide (R00366, EC 1.4.3.3). Catalysed by D-amino-acid oxidase: DAO (102179224).
  Glyoxylate <=> Glycolate. Glycolate + NADP+ <=> Glyoxylate + NADPH + H+ (R00465, EC 1.1.1.79). Catalysed by glyoxylate/hydroxypyruvate reductase: GRHPR.
  Glyoxylate <=> (4R)-4-Hydroxy-2-oxoglutarate. (4R)-4-Hydroxy-2-oxoglutarate <=> Pyruvate + Glyoxylate (R00471, EC 4.1.3.16). Catalysed by 4-hydroxy-2-oxoglutarate aldolase: HOGA1 (102173994).
  (4R)-4-Hydroxy-2-oxoglutarate <=> L-erythro-4-Hydroxyglutamate. L-erythro-4-Hydroxyglutamate + 2-Oxoglutarate <=> (4R)-4-Hydroxy-2-oxoglutarate + L-Glutamate (R05052, EC 2.6.1.1). Catalysed by aspartate aminotransferase, cytoplasmic: GOT1, GOT1L1; aspartate aminotransferase, mitochondrial: GOT2.
  L-erythro-4-Hydroxyglutamate <=> L-1-Pyrroline-3-hydroxy-5-carboxylate. L-1-Pyrroline-3-hydroxy-5-carboxylate + NAD+ + 2 H2O <=> L-erythro-4-Hydroxyglutamate + NADH + H+ (R04444, EC 1.2.1.88). Catalysed by 1-pyrroline-5-carboxylate dehydrogenase: ALDH4A1.
  L-erythro-4-Hydroxyglutamate <=> L-1-Pyrroline-3-hydroxy-5-carboxylate. L-1-Pyrroline-3-hydroxy-5-carboxylate + NADP+ + 2 H2O <=> L-erythro-4-Hydroxyglutamate + NADPH + H+ (R04445, EC 1.2.1.88). Catalysed by 1-pyrroline-5-carboxylate dehydrogenase: ALDH4A1.
  L-erythro-4-Hydroxyglutamate <=> L-4-Hydroxyglutamate semialdehyde. L-erythro-4-Hydroxyglutamate + NADH + H+ <=> L-4-Hydroxyglutamate semialdehyde + NAD+ + H2O (R05051, EC 1.2.1.88). Catalysed by 1-pyrroline-5-carboxylate dehydrogenase: ALDH4A1.
  L-Serine + Glyoxylate <=> Glycine + Hydroxypyruvate. L-Serine + Pyruvate <=> Hydroxypyruvate + L-Alanine (R00585, EC 2.6.1.51). Catalysed by alanine-glyoxylate transaminase / serine-glyoxylate transaminase / serine-pyruvate transaminase: AGXT.
  Pyridoxine <=> Pyridoxine phosphate. ATP + Pyridoxine <=> ADP + Pyridoxine phosphate (R01909, EC 2.7.1.35). Catalysed by pyridoxine kinase: PDXK (102168865).
  Pyridoxine <=> Pyridoxine phosphate. Pyridoxine + Orthophosphate <=> Pyridoxine phosphate + H2O (R01911, EC 3.1.3.74). Catalysed by pyridoxal phosphatase: PDXP (102180199); pyridoxal phosphate phosphatase PHOSPHO2: PHOSPHO2 (102170186).
  Hydroxypyruvate <=> 2-Hydroxy-3-oxopropanoate (R01394, EC 5.3.1.22). Catalysed by hydroxypyruvate isomerase: HYI (102180992).
  Glycine <=> L-2-Amino-3-oxobutanoic acid. Acetyl-CoA + Glycine <=> CoA + L-2-Amino-3-oxobutanoic acid (R00371, EC 2.3.1.29). Catalysed by glycine C-acetyltransferase: GCAT (102178337).
